One subsystem of Path2Models BMID000000140556, a genome-scale metabolic model of Thermus thermophilus (strain HB27 / ATCC BAA-163 / DSM 7039): 11 reactions and 13 genes.
The model assigns no subsystems; reactions are grouped by the KEGG pathway of their KEGG reaction, so a group may be only a fragment of its pathway. Arrows are two-way because the pipeline did not curate directions.

1. L-Glutamate:ammonia ligase (ADP-forming), EC 6.3.1.2
   H(+) + L-glutamine zwitterion + ADP + phosphate <=> NH4(+) + ATP + L-glutamate  (intracellular)
   Genes: TTC0965 or MetaCyc_GCAT_975_MONOMER
   KEGG R00253

2. L-Glutamate:NADP+ oxidoreductase (transaminating), EC 1.4.1.13
   H(+) + 2-oxoglutarate + L-glutamine zwitterion + NADPH <=> NADP(+) + 2 L-glutamate  (intracellular)
   Genes: TTC1104 or TTC1211 or TTC1212 or TTC1960 or TTC0282 or MetaCyc_GCAT_1117_MONOMER
   KEGG R00114

3. L-glutamate:NAD+ oxidoreductase (transaminating), EC 1.4.1.14
   H(+) + NADH(2-) + 2-oxoglutarate + L-glutamine zwitterion <=> NAD(+) + 2 L-glutamate  (intracellular)
   Genes: TTC1104 or TTC1211 or TTC1212 or TTC1960 or TTC0282
   KEGG R00093

4. L-glutamate:NAD+ oxidoreductase (deaminating), EC 1.4.1.2, 1.4.1.3, 1.4.1.4
   H2O + NAD(+) + L-glutamate <=> H(+) + NADH(2-) + NH4(+) + 2-oxoglutarate  (intracellular)
   Genes: TTC1211 or TTC1212 or TTC1104 or TTC1960
   KEGG R00243

5. L-Glutamate:NADP+ oxidoreductase (deaminating), EC 1.4.1.13, 1.4.1.2, 1.4.1.3, 1.4.1.4
   H2O + NADP(+) + L-glutamate <=> H(+) + NH4(+) + 2-oxoglutarate + NADPH  (intracellular)
   Genes: TTC1211 or TTC1212 or TTC1104 or TTC1960 or MetaCyc_GCAT_1226_MONOMER or MetaCyc_GCAT_1227_MONOMER or MetaCyc_GCAT_1117_MONOMER
   KEGG R00248

6. Ammonia:ferredoxin oxidoreductase, EC 1.7.7.1
   7 H(+) + nitrite + 6 reduced ferredoxin <=> NH4(+) + 6 oxidized ferredoxin + 2 H2O  (intracellular)
   Genes: TTC0313 or MetaCyc_GCAT_322_MONOMER
   KEGG R00790

7. NIRBD-RXN.c, EC 1.6.6.-, 1.7.1.4
   5 H(+) + 3 NADH(2-) + nitrite <=> NH4(+) + 2 H2O + 3 NAD(+)  (intracellular)
   Genes: TTC0313
   KEGG R00787

8. Nitrite reductase (NAD(P)H), EC 1.7.1.4
   5 H(+) + nitrite + 3 NADPH <=> NH4(+) + 2 H2O + 3 NADP(+)  (intracellular)
   Genes: TTC0313
   KEGG R00789

9. ammonia:ferricytochrome-c oxidoreductase, EC 1.7.2.2
   6 H(+) + nitrite + 6 ferrocytochrome c <=> NH4(+) + 2 H2O + 6 ferricytochrome c  (intracellular)
   Genes: TTC0313
   KEGG R05712

10. ethylnitronate:oxygen 2-oxidoreductase (nitrite-forming), EC 1.13.12.16
   H(+) + nitrite + H2O + flavin mononucleotide + acetaldehyde <=> FMNH2 + nitroethane + dioxygen  (intracellular)
   Genes: TTC1901
   KEGG R00025

11. carbonate hydro-lyase (carbon-dioxide-forming), EC 1.6.5.4, 4.2.1.1
   H(+) + bicarbonate <=> CO(2) + H2O  (intracellular)
   KEGG R00132, R10092

Genes: TTC1104, TTC1211, TTC1212, TTC1960, TTC0282, MetaCyc_GCAT_1117_MONOMER, MetaCyc_GCAT_1226_MONOMER, MetaCyc_GCAT_1227_MONOMER, TTC0965, MetaCyc_GCAT_975_MONOMER, TTC1901, TTC0313, MetaCyc_GCAT_322_MONOMER

Subsystem: Nitrogen metabolism